AGORA2 Cutibacterium acnes HL027PA2: Nucleotide sugar metabolism
Organism: Cutibacterium acnes HL027PA2
3 reactions and 5 genes.

reaction | equation | compartment | EC | gene rule | PMID
CDP-3,6-dideoxy-D-glucose 2-epimerase | CDP-3,6-dideoxy-D-glucose <=> CDP-3,6-dideoxy-D-mannose | cytosol | - | HMPREF9610_RS01920 | -
Glucose-1-Phosphate Thymidylyltransferase | dTTP + D-Glucose 1-phosphate + H+ => dTDP-glucose(2-) + Diphosphate | cytosol | 2.7.7.24 | WP_002515732.1 or HMPREF9610_RS02940 | -
ATP:D-ribose-5-phosphate 1-phosphotransferase | ATP + alpha-D-Ribose 5-phosphate <=> ADP + H+ + D-Ribose 1,5-bisphosphate | cytosol | - | WP_002518996.1 or HMPREF9610_RS08560 | -

Genes: HMPREF9610_RS01920, WP_002515732.1, HMPREF9610_RS02940, WP_002518996.1, HMPREF9610_RS08560